# De Novo Triacylglycerol Biosynthesis TG(8:0/13:0/i-21:0) (SMP0106390, PW107431)

Organism: Rattus norvegicus
Category: Metabolic

## Summary
A triglyceride (TG, triacylglycerol, TAG, or triacylglyceride) is an ester derived from glycerol and three fatty acids. Triglycerides are the main constituents of body fat in humans and other animals, as well as vegetable fat. They are also present in the blood to enable the bidirectional transference of adipose fat and blood glucose from the liver, and are a major component of human skin oils (Wikipedia). De novo biosynthesis of triglycerides is also known as the phosphatidic acid pathway, and it is mainly associated with the liver and adipose tissue. All membrane-localized enzymes are coloured dark green in the image. First, dihydroxyacetone phosphate (or glycerone phosphate) from glycolysis is used by the cytosolic enzyme glycerol-3-phosphate dehydrogenase [NAD(+)] to synthesize sn-glycerol 3-phosphate. Second, the mitochondrial outer membrane enzyme glycerol-3-phosphate acyltransferase esterifies an acyl-group to the sn-1 position of sn-glycerol 3-phosphate to form 1-acyl-sn-glycerol 3-phosphate (lysophosphatidic acid or LPA). The next three steps are localized to the endoplasmic reticulum membrane. The enzyme 1-acyl-sn-glycerol-3-phosphate acyltransferase converts LPA into phosphatidic acid (1,2-diacyl-sn-glycerol 3-phosphate) by esterifying an acyl-group to the sn-2 position of the glycerol backbone. Next, magnesium-dependent phosphatidate phosphatase catalyzes the conversion of phosphatidic acid into diacylglycerol. Last, the enzyme diacylglycerol O-acyltransferase synthesizes triacylglycerol from diacylglycerol and a fatty acyl-CoA.

## Reactions and transport
1. NADH + Dihydroxyacetone phosphate + Hydrogen Ion => NAD + Glycerol 3-phosphate; enzyme: Glycerol-3-phosphate dehydrogenase [NAD(+)], cytoplasmic (Gpd1l)
2. Octanoyl-CoA + Glycerol 3-phosphate => Coenzyme A + LPA(8:0/0:0); enzyme: Glycerol-3-phosphate acyltransferase 2, mitochondrial (Gpat2)
3. Transport: LPA(8:0/0:0) [Mitochondrial Outer Membrane] => LPA(8:0/0:0) [Endoplasmic Reticulum Membrane]
4. LPA(8:0/0:0) + Tridecanoyl-CoA => Coenzyme A + PA(8:0/13:0); enzyme: 1-acylglycerol-3-phosphate O-acyltransferase 1
5. Water + PA(8:0/13:0) => DG(8:0/13:0/0:0) + Phosphate; enzyme: Lipin 2
6. DG(8:0/13:0/0:0) + Isoheneicosanoyl-CoA => Coenzyme A + TG(8:0/13:0/i-21:0); enzyme: Diacylglycerol O-acyltransferase (Dgat1)

## Linked pathways
Glycolysis via Dihydroxyacetone phosphate

## Proteins
Glycerol-3-phosphate dehydrogenase [NAD(+)] (Gpd1l, D3ZAP9); Glycerol-3-phosphate acyltransferase 2, mitochondrial (Gpat2, D3ZI76); 1-acylglycerol-3-phosphate O-acyltransferase 1; Lipin 2; Diacylglycerol O-acyltransferase 1 (Dgat1, Q9ERM3)

## Metabolites
Coenzyme A; DG(8:0/13:0/0:0); Dihydroxyacetone phosphate; Glycerol 3-phosphate; Hydrogen Ion; Isoheneicosanoyl-CoA; LPA(8:0/0:0); NAD; NADH; Octanoyl-CoA; PA(8:0/13:0); Phosphate; TG(8:0/13:0/i-21:0); Tridecanoyl-CoA; Water